One subsystem of GCA_003086385 (mjrimon/Sulfolobus-panGEM), a genome-scale metabolic model of an organism or community that the file does not name: 19 reactions and 1 gene.
The model file names no subsystems; reactions are grouped by the subsystem or pathway that their identifiers have in BiGG, VMH, KEGG or MetaCyc, so a group may be only a fragment of its pathway.

1. (S)-3-Hydroxybutanoyl-CoA:NAD+ oxidoreductase, EC 1.1.1.35
   NAD + (S)-3-Hydroxybutyryl-CoA <=> H+ + NADH + Acetoacetyl-CoA  (cytosol)
   Genes: gp_WP_011278437_1

2. (S)-3-Hydroxyhexadecanoyl-CoA:NAD+ oxidoreductase, EC 1.1.1.35
   NAD + (S)-3-Hydroxyhexadecanoyl-CoA <=> H+ + NADH + 3-Oxopalmitoyl-CoA  (cytosol)
   Genes: gp_WP_011278437_1

3. (S)-3-Hydroxydodecanoyl-CoA:NAD+ oxidoreductase, EC 1.1.1.35
   NAD + (S)-3-Hydroxydodecanoyl-CoA <=> H+ + NADH + 3-Oxododecanoyl-CoA  (cytosol)
   Genes: gp_WP_011278437_1

4. (S)-Hydroxydecanoyl-CoA:NAD+ oxidoreductase, EC 1.1.1.35
   NAD + (S)-Hydroxydecanoyl-CoA <=> H+ + NADH + 3-Oxodecanoyl-CoA  (cytosol)
   Genes: gp_WP_011278437_1

5. (S)-Hydroxyoctanoyl-CoA:NAD+ oxidoreductase, EC 1.1.1.35
   NAD + (S)-Hydroxyoctanoyl-CoA <=> H+ + NADH + 3-Oxooctanoyl-CoA  (cytosol)
   Genes: gp_WP_011278437_1

6. (S)-Hydroxyhexanoyl-CoA:NAD+ oxidoreductase, EC 1.1.1.35
   NAD + (S)-Hydroxyhexanoyl-CoA <=> H+ + NADH + 3-Oxohexanoyl-CoA  (cytosol)
   Genes: gp_WP_011278437_1

7. 3alpha,7alpha,24-trihydroxy-5beta-cholestanoyl-CoA:NAD+ oxidoreductase, EC 1.1.1.35
   NAD + 3alpha,7alpha,24-Trihydroxy-5beta-cholestanoyl-CoA <=> H+ + NADH + 3alpha,7alpha-Dihydroxy-5beta-24-oxocholestanoyl-CoA  (cytosol)
   Genes: gp_WP_011278437_1

8. 3alpha,7alpha,12alpha,24-tetrahydroxy-5beta-cholestanoyl-CoA:NAD+ oxidoreductase, EC 1.1.1.35
   NAD + 3alpha,7alpha,12alpha,24-Tetrahydroxy-5beta-cholestanoyl-CoA <=> H+ + NADH + 3alpha,7alpha,12alpha-Trihydroxy-5beta-24-oxocholestanoyl-CoA  (cytosol)
   Genes: gp_WP_011278437_1

9. 3alpha,7alpha,12alpha,24-tetrahydroxy-5beta-cholestanoyl-CoA:NAD+ oxidoreductase, EC 1.1.1.35
   NAD + (24R,25R)-3alpha,7alpha,12alpha,24-Tetrahydroxy-5beta-cholestan-26- oyl-CoA <=> H+ + NADH + 3alpha,7alpha,12alpha-Trihydroxy-5beta-24-oxocholestanoyl-CoA  (cytosol)
   Genes: gp_WP_011278437_1

10. (3S)-3-Hydroxyacyl-CoA:NAD+ oxidoreductase, EC 1.1.1.35
   NAD + (Hydroxymethylphenyl)succinyl-CoA <=> H+ + NADH + Benzoylsuccinyl-CoA  (cytosol)
   Genes: gp_WP_011278437_1

11. (S)-3-hydroxyacyl-CoA:NAD+ oxidoreductase, EC 1.1.1.35
   H+ + NADH + 3-Oxoadipyl-CoA => NAD + (3S)-3-Hydroxyadipyl-CoA  (cytosol)
   Genes: gp_WP_011278437_1

12. (3S)-3-Hydroxyacyl-CoA:NAD+ oxidoreductase, EC 1.1.1.35
   NAD + (S)-3-Hydroxyacyl-CoA <=> H+ + NADH + 3-Oxoacyl-CoA  (cytosol)
   Genes: gp_WP_011278437_1

13. (S)-3-Hydroxytetradecanoyl-CoA:NAD+ oxidoreductase, EC 1.1.1.35
   H+ + NADH + 3-Oxotetradecanoyl-CoA => NAD + (S)-3-Hydroxytetradecanoyl-CoA  (cytosol)
   Genes: gp_WP_011278437_1

14. rxn07680, EC 1.1.1.35
   NAD + 3-Hydroxy-OPC8-CoA <=> H+ + NADH + 3-Oxo-OPC8-CoA  (cytosol)
   Genes: gp_WP_011278437_1

15. rxn07684, EC 1.1.1.35
   NAD + 3-Hydroxy-OPC6-CoA <=> H+ + NADH + 3-Oxo-OPC6-CoA  (cytosol)
   Genes: gp_WP_011278437_1

16. rxn07688, EC 1.1.1.35
   NAD + 3-Hydroxy-OPC4-CoA <=> H+ + NADH + 3-Oxo-OPC4-CoA  (cytosol)
   Genes: gp_WP_011278437_1

17. 3-hydroxy-5-methylhex-4-enoyl-CoA:NAD+ oxidoreductase, EC 1.1.1.35
   NAD + 3-Hydroxy-5-methylhex-4-enoyl-CoA <=> H+ + NADH + 5-Methyl-3-oxo-4-hexenoyl-CoA  (cytosol)
   Genes: gp_WP_011278437_1

18. 3-hydroxyacyl-CoA dehydrogenase (3-oxooctadecanoyl-CoA), EC 1.1.1.35
   NAD + (S)-3-Hydroxyoctadecanoyl-CoA => H+ + NADH + 3-Oxostearoyl-CoA  (cytosol)
   Genes: gp_WP_011278437_1

19. 3-Hydroxy-2-methylpropanoate:NAD+ oxidoreductase, EC 1.1.1.35
   NAD + (2R)-3-hydroxy-2-methylpropanoate <=> H+ + NADH + (2S)-2-methyl-3-oxopropanoate  (cytosol)
   Genes: gp_WP_011278437_1

Subsystem: 2-methylpropene degradation